De Novo Triacylglycerol Biosynthesis TG(20:4(5Z,8Z,11Z,14Z)/18:0/18:3(9Z,12Z,15Z)) (SMP0016134, PW017009)

Organism: Homo sapiens
Category: Metabolic

Description
A triglyceride (TG, triacylglycerol, TAG, or triacylglyceride) is an ester derived from glycerol and three fatty acids. Triglycerides are the main constituents of body fat in humans and other animals, as well as vegetable fat. They are also present in the blood to enable the bidirectional transference of adipose fat and blood glucose from the liver, and are a major component of human skin oils. (Wikipedia) De novo biosynthesis of triglycerides is also known as the phosphatidic acid pathway, and it is mainly associated with the liver and adipose tissue. All membrane-localized enzymes are coloured dark green in the image. First, dihydroxyacetone phosphate (or glycerone phosphate) from glycolysis is used by the cytosolic enzyme glycerol-3-phosphate dehydrogenase [NAD(+)] to synthesize sn-glycerol 3-phosphate. Second, the mitochondrial outer membrane enzyme glycerol-3-phosphate acyltransferase esterifies an acyl-group to the sn-1 position of sn-glycerol 3-phosphate to form 1-acyl-sn-glycerol 3-phosphate (lysophosphatidic acid or LPA). The next three steps are localized to the endoplasmic reticulum membrane. The enzyme 1-acyl-sn-glycerol-3-phosphate acyltransferase converts LPA into phosphatidic acid (1,2-diacyl-sn-glycerol 3-phosphate) by esterifying an acyl-group to the sn-2 position of the glycerol backbone. Next, magnesium-dependent phosphatidate phosphatase catalyzes the conversion of phosphatidic acid into diacylglycerol. Last, the enzyme diacylglycerol O-acyltransferase synthesizes triacylglycerol from diacylglycerol and a fatty acyl-CoA.

Reactions
1. NADH + Dihydroxyacetone phosphate + Hydrogen Ion => NAD + Glycerol 3-phosphate; catalysed by Glycerol-3-phosphate dehydrogenase [NAD(+)], cytoplasmic (GPD1)
2. Arachidonyl-CoA + Glycerol 3-phosphate => Coenzyme A + LPA(20:4(5Z,8Z,11Z,14Z)/0:0); catalysed by Glycerol-3-phosphate acyltransferase 1, mitochondrial (GPAM)
3. Stearoyl-CoA + LPA(20:4(5Z,8Z,11Z,14Z)/0:0) => Coenzyme A + PA(20:4(5Z,8Z,11Z,14Z)/18:0); catalysed by 1-acyl-sn-glycerol-3-phosphate acyltransferase alpha (AGPAT1)
4. Water + PA(20:4(5Z,8Z,11Z,14Z)/18:0) => DG(20:4(5Z,8Z,11Z,14Z)/18:0/0:0) + Phosphate; catalysed by Phosphatidate phosphatase LPIN1 (LPIN1)
5. alpha-Linolenoyl-CoA + DG(20:4(5Z,8Z,11Z,14Z)/18:0/0:0) => Coenzyme A + TG(20:4(5Z,8Z,11Z,14Z)/18:0/18:3(9Z,12Z,15Z))[iso6]; catalysed by Diacylglycerol O-acyltransferase 1 (DGAT1)

Linked pathways
Glycolysis via Dihydroxyacetone phosphate

Proteins
Glycerol-3-phosphate acyltransferase 1, mitochondrial (GPAM, Q9HCL2); Glycerol-3-phosphate dehydrogenase [NAD(+)], cytoplasmic (GPD1, P21695); 1-acyl-sn-glycerol-3-phosphate acyltransferase alpha (AGPAT1, Q99943); Diacylglycerol O-acyltransferase 1 (DGAT1, O75907); Phosphatidate phosphatase LPIN1 (LPIN1, Q14693)

Metabolites
Arachidonyl-CoA; Coenzyme A; DG(20:4(5Z,8Z,11Z,14Z)/18:0/0:0); Dihydroxyacetone phosphate; Glycerol 3-phosphate; Hydrogen Ion; LPA(20:4(5Z,8Z,11Z,14Z)/0:0); NAD; NADH; PA(20:4(5Z,8Z,11Z,14Z)/18:0); Phosphate; Stearoyl-CoA; TG(20:4(5Z,8Z,11Z,14Z)/18:0/18:3(9Z,12Z,15Z))[iso6]; Water; alpha-Linolenoyl-CoA

References
PMID 18238778, PMID 21873652, PMID 16214399, PMID 8944226, PMID 24549054, PMID 7772607, PMID 14702039, PMID 17974005